A KEGG organism pathway
Organism: Actinoalloteichus hoggarensis (Prokaryotes > Bacteria > Actinomycetota > Actinoalloteichus) (part 1 of 2)
Genes are placed on KEGG's reference pathway by orthology. The organism may not use every step.

[Reaction sequence 1]
1. beta-D-Glucose 6-phosphate <=> D-Glucono-1,5-lactone 6-phosphate. beta-D-Glucose 6-phosphate + NADP+ <=> D-Glucono-1,5-lactone 6-phosphate + NADPH + H+ (R02736, EC 1.1.1.363, 1.1.1.49). Catalysed by glucose-6-phosphate 1-dehydrogenase: zwf (AHOG_11700). Alternatively: beta-D-Glucose 6-phosphate + NAD+ <=> D-Glucono-1,5-lactone 6-phosphate + NADH + H+ (R10907, EC 1.1.1.363). Catalysed by glucose-6-phosphate 1-dehydrogenase: zwf.
2. D-Glucono-1,5-lactone 6-phosphate <=> 6-Phospho-D-gluconate. D-Glucono-1,5-lactone 6-phosphate + H2O <=> 6-Phospho-D-gluconate (R02035, EC 3.1.1.31). Catalysed by 6-phosphogluconolactonase: pgl1 (AHOG_11690); 6-phosphogluconolactonase: pgl2 (AHOG_17930).
3. 6-Phospho-D-gluconate <=> D-Ribulose 5-phosphate. 6-Phospho-D-gluconate + NADP+ <=> D-Ribulose 5-phosphate + CO2 + NADPH + H+ (R01528, EC 1.1.1.44). Catalysed by 6-phosphogluconate dehydrogenase: gntZ (AHOG_00015), gndA (AHOG_18790). Alternatively: 6-Phospho-D-gluconate + NAD+ <=> D-Ribulose 5-phosphate + CO2 + NADH + H+ (R10221, EC 1.1.1.343). Catalysed by 6-phosphogluconate dehydrogenase: gntZ, gndA.
4. D-Ribulose 5-phosphate <=> D-Xylulose 5-phosphate (R01529, EC 5.1.3.1). Catalysed by ribulose-phosphate 3-epimerase: rpe (AHOG_11605).
5. From the product of step 3: D-Ribulose 5-phosphate <=> D-Ribose 5-phosphate. D-Ribose 5-phosphate <=> D-Ribulose 5-phosphate (R01056, EC 5.3.1.6). Catalysed by ribose 5-phosphate isomerase B: rpiB (AHOG_07470), ywlF (AHOG_15000).
6. D-Ribose 5-phosphate + D-Xylulose 5-phosphate <=> Sedoheptulose 7-phosphate + D-Glyceraldehyde 3-phosphate. Sedoheptulose 7-phosphate + D-Glyceraldehyde 3-phosphate <=> D-Ribose 5-phosphate + D-Xylulose 5-phosphate (R01641, EC 2.2.1.1). Catalysed by transketolase: tkt (AHOG_11715), fas3 (AHOG_16665), fas4 (AHOG_16670).
7. Sedoheptulose 7-phosphate + D-Glyceraldehyde 3-phosphate <=> D-Erythrose 4-phosphate + D-Fructose 6-phosphate (R08575, EC 2.2.1.2). Catalysed by transaldolase: tal (AHOG_11710).
8. D-Erythrose 4-phosphate + D-Xylulose 5-phosphate <=> D-Fructose 6-phosphate + D-Glyceraldehyde 3-phosphate. D-Fructose 6-phosphate + D-Glyceraldehyde 3-phosphate <=> D-Erythrose 4-phosphate + D-Xylulose 5-phosphate (R01067, EC 2.2.1.1). Catalysed by transketolase: tkt, fas3, fas4.
9. D-Fructose 6-phosphate <=> alpha-D-Glucose 6-phosphate. alpha-D-Glucose 6-phosphate <=> D-Fructose 6-phosphate (R13199, EC 5.3.1.9). Catalysed by glucose-6-phosphate isomerase: pgi (AHOG_11705).
10. alpha-D-Glucose 6-phosphate <=> beta-D-Glucose 6-phosphate (R02739, EC 5.3.1.9). Catalysed by glucose-6-phosphate isomerase: pgi.

[Reaction sequence 2]
1. L-Aspartate <=> 4-Phospho-L-aspartate. ATP + L-Aspartate <=> ADP + 4-Phospho-L-aspartate (R00480, EC 2.7.2.4). Catalysed by aspartate kinase: ask (AHOG_01060).
2. 4-Phospho-L-aspartate <=> L-Aspartate 4-semialdehyde. L-Aspartate 4-semialdehyde + Orthophosphate + NADP+ <=> 4-Phospho-L-aspartate + NADPH + H+ (R02291, EC 1.2.1.11). Catalysed by aspartate-semialdehyde dehydrogenase: asd (AHOG_01065).
3. L-Aspartate 4-semialdehyde <=> L-2,4-Diaminobutanoate. L-Glutamate + L-Aspartate 4-semialdehyde <=> 2-Oxoglutarate + L-2,4-Diaminobutanoate (R06977, EC 2.6.1.76). Catalysed by diaminobutyrate-2-oxoglutarate transaminase: ectB (AHOG_01790).
4. L-2,4-Diaminobutanoate <=> N(gamma)-Acetyldiaminobutyrate. L-2,4-Diaminobutanoate + Acetyl-CoA <=> N(gamma)-Acetyldiaminobutyrate + CoA (R06978, EC 2.3.1.178). Catalysed by L-2,4-diaminobutyric acid acetyltransferase: ectA (AHOG_01785).
5. N(gamma)-Acetyldiaminobutyrate <=> Ectoine. N(gamma)-Acetyldiaminobutyrate <=> H2O + Ectoine (R06979, EC 4.2.1.108). Catalysed by L-ectoine synthase: ectC1 (AHOG_01795), ectC2 (AHOG_06640).

[Reaction sequence 3]
1. beta-D-Glucose 6-phosphate <=> D-Glucono-1,5-lactone 6-phosphate. Reaction R02736 (zwf), as in step 1 of reaction sequence 1.
2. D-Glucono-1,5-lactone 6-phosphate <=> 6-Phospho-D-gluconate. Reaction R02035 (pgl1, pgl2), as in step 2 of reaction sequence 1.
3. 6-Phospho-D-gluconate <=> 2-Dehydro-3-deoxy-6-phospho-D-gluconate. 6-Phospho-D-gluconate <=> 2-Dehydro-3-deoxy-6-phospho-D-gluconate + H2O (R02036, EC 4.2.1.12). Catalysed by phosphogluconate dehydratase: edd (AHOG_08025).
4. 2-Dehydro-3-deoxy-6-phospho-D-gluconate <=> D-Glyceraldehyde 3-phosphate + Pyruvate (R05605, EC 4.1.2.14). Catalysed by 2-dehydro-3-deoxyphosphogluconate aldolase / (4S)-4-hydroxy-2-oxoglutarate aldolase: eda (AHOG_08020), kdgA (AHOG_12635).

[Reaction sequence 4 (genes listed for only part of it)]
1. CO2 + D-Ribulose 1,5-bisphosphate <=> 3-Phospho-D-glycerate. Reaction R00024. No gene is listed for this step.
2. 3-Phospho-D-glycerate <=> 3-Phospho-D-glyceroyl phosphate. ATP + 3-Phospho-D-glycerate <=> ADP + 3-Phospho-D-glyceroyl phosphate (R01512, EC 2.7.2.3). Catalysed by phosphoglycerate kinase: pgk (AHOG_11660).
3. 3-Phospho-D-glyceroyl phosphate <=> D-Glyceraldehyde 3-phosphate. D-Glyceraldehyde 3-phosphate + Orthophosphate + NAD+ <=> 3-Phospho-D-glyceroyl phosphate + NADH + H+ (R01061, EC 1.2.1.12). Catalysed by glyceraldehyde 3-phosphate dehydrogenase (phosphorylating): gap2 (AHOG_11655).
4. D-Glyceraldehyde 3-phosphate <=> Glycerone phosphate (R01015, EC 5.3.1.1). Catalysed by triosephosphate isomerase (TIM): tpiA (AHOG_11665).
5. D-Glyceraldehyde 3-phosphate + Glycerone phosphate <=> D-Fructose 1,6-bisphosphate. D-Fructose 1,6-bisphosphate <=> Glycerone phosphate + D-Glyceraldehyde 3-phosphate (R01068, EC 4.1.2.13). Catalysed by fructose-bisphosphate aldolase, class II: fbaA (AHOG_17800), fba (AHOG_27395).
6. D-Fructose 1,6-bisphosphate <=> D-Fructose 6-phosphate. D-Fructose 1,6-bisphosphate + H2O <=> D-Fructose 6-phosphate + Orthophosphate (R00762, EC 3.1.3.11). Catalysed by fructose-1,6-bisphosphatase II: glpX (AHOG_03940).
7. D-Fructose 6-phosphate + D-Glyceraldehyde 3-phosphate <=> D-Erythrose 4-phosphate + D-Xylulose 5-phosphate. Reaction R01067 (tkt, fas3, fas4), as in step 8 of reaction sequence 1.
8. D-Erythrose 4-phosphate + Glycerone phosphate <=> Sedoheptulose 1,7-bisphosphate. Sedoheptulose 1,7-bisphosphate <=> Glycerone phosphate + D-Erythrose 4-phosphate (R01829, EC 4.1.2.13). Catalysed by fructose-bisphosphate aldolase, class II: fbaA, fba.
9. From the product of step 7: D-Erythrose 4-phosphate + D-Fructose 6-phosphate <=> Sedoheptulose 7-phosphate + D-Glyceraldehyde 3-phosphate. Reaction R08575 (tal), as in step 7 of reaction sequence 1.
10. From the product of step 8: Sedoheptulose 1,7-bisphosphate <=> Sedoheptulose 7-phosphate. Reaction R01845. No gene is listed for this step.
11. Sedoheptulose 7-phosphate + D-Glyceraldehyde 3-phosphate <=> D-Ribose 5-phosphate + D-Xylulose 5-phosphate. Reaction R01641 (tkt, fas3, fas4), as in step 6 of reaction sequence 1.
12. D-Ribose 5-phosphate <=> D-Ribulose 5-phosphate. Reaction R01056 (rpiB, ywlF), as in step 5 of reaction sequence 1.
13. From the product of step 11: D-Xylulose 5-phosphate <=> D-Ribulose 5-phosphate. Reaction R01529 (rpe), as in step 4 of reaction sequence 1.
14. D-Ribulose 5-phosphate <=> D-Ribulose 1,5-bisphosphate. Reaction R01523. No gene is listed for this step.

[Reaction sequence 5 (genes listed for only part of it)]
1. Acetyl-CoA <=> Pyruvate. 2 Reduced ferredoxin + Acetyl-CoA + CO2 + 2 H+ <=> 2 Oxidized ferredoxin + Pyruvate + CoA (R01196, EC 1.2.7.11). Catalysed by 2-oxoglutarate/2-oxoacid ferredoxin oxidoreductase subunit alpha: korA (AHOG_02600); 2-oxoglutarate/2-oxoacid ferredoxin oxidoreductase subunit beta: korB (AHOG_02595).
2. Pyruvate <=> Phosphoenolpyruvate. Reaction R00199 or R00206. No gene is listed for this step.
3. Phosphoenolpyruvate <=> Oxaloacetate. Reaction R00345. No gene is listed for this step.
  Alternative to steps 2-3: Pyruvate <=> Oxaloacetate. ATP + Pyruvate + HCO3- <=> ADP + Orthophosphate + Oxaloacetate (R00344, EC 6.4.1.1). Catalysed by pyruvate carboxylase: cfiB (AHOG_23545).
4. Oxaloacetate <=> (S)-Malate. (S)-Malate + NAD+ <=> Oxaloacetate + NADH + H+ (R00342, EC 1.1.1.37). Catalysed by malate dehydrogenase: mdh (AHOG_25445).
5. (S)-Malate <=> Fumarate. (S)-Malate <=> Fumarate + H2O (R01082, EC 4.2.1.2). Catalysed by fumarate hydratase, class II: fumC (AHOG_03915).
6. Fumarate <=> Succinate. Quinone + Succinate <=> Hydroquinone + Fumarate (R02164, EC 1.3.5.1). Catalysed by succinate dehydrogenase flavoprotein subunit: sdhA (AHOG_25365); succinate dehydrogenase iron-sulfur subunit: sdhB (AHOG_25370); succinate dehydrogenase cytochrome b subunit: AHOG_25355; succinate dehydrogenase membrane anchor subunit: AHOG_25360.
7. Succinate <=> Succinyl-CoA. ATP + Succinate + CoA <=> ADP + Orthophosphate + Succinyl-CoA (R00405, EC 6.2.1.5). Catalysed by succinyl-CoA synthetase alpha subunit: sucD (AHOG_25530); succinyl-CoA synthetase beta subunit: sucC (AHOG_25535).
8. Succinyl-CoA <=> 2-Oxoglutarate. 2 Reduced ferredoxin + Succinyl-CoA + CO2 + 2 H+ <=> 2 Oxidized ferredoxin + 2-Oxoglutarate + CoA (R01197, EC 1.2.7.11, 1.2.7.3). Catalysed by 2-oxoglutarate/2-oxoacid ferredoxin oxidoreductase subunit alpha: korA; 2-oxoglutarate/2-oxoacid ferredoxin oxidoreductase subunit beta: korB.
9. 2-Oxoglutarate <=> Isocitrate. Isocitrate + NADP+ <=> 2-Oxoglutarate + CO2 + NADPH + H+ (R00267, EC 1.1.1.42). Catalysed by isocitrate dehydrogenase: icd (AHOG_25420).
10. Isocitrate <=> cis-Aconitate. Isocitrate <=> cis-Aconitate + H2O (R01900, EC 4.2.1.3). Catalysed by aconitate hydratase: acnA (AHOG_10815).
11. cis-Aconitate <=> Citrate. Citrate <=> cis-Aconitate + H2O (R01325, EC 4.2.1.3). Catalysed by aconitate hydratase: acnA.
12. Citrate <=> (3S)-Citryl-CoA. Reaction R01322. No gene is listed for this step.
13. (3S)-Citryl-CoA <=> Oxaloacetate + Acetyl-CoA. Reaction R00354. No gene is listed for this step.

[Reaction sequence 6]
1. 5-Amino-6-(1-D-ribitylamino)uracil <=> 5-Amino-5-(4-hydroxybenzyl)-6-(D-ribitylimino)-5,6-dihydrouracil. 5-Amino-6-(1-D-ribitylamino)uracil + L-Tyrosine + S-Adenosyl-L-methionine <=> 5-Amino-5-(4-hydroxybenzyl)-6-(D-ribitylimino)-5,6-dihydrouracil + Iminoglycine + L-Methionine + 5'-Deoxyadenosine (R12161, EC 2.5.1.147). Catalysed by FO synthase: mqnE (AHOG_15900).
2. 5-Amino-5-(4-hydroxybenzyl)-6-(D-ribitylimino)-5,6-dihydrouracil <=> 7,8-Didemethyl-8-hydroxy-5-deazariboflavin. 5-Amino-5-(4-hydroxybenzyl)-6-(D-ribitylimino)-5,6-dihydrouracil + S-Adenosyl-L-methionine <=> 7,8-Didemethyl-8-hydroxy-5-deazariboflavin + Ammonia + L-Methionine + 5'-Deoxyadenosine (R12162, EC 4.3.1.32). Catalysed by FO synthase: mqnE.
3. New starting compound: (2S)-2-Phospholactate <=> (2S)-Lactyl-2-diphospho-5'-guanosine. (2S)-2-Phospholactate + GTP <=> (2S)-Lactyl-2-diphospho-5'-guanosine + Diphosphate (R09397, EC 2.7.7.68). Catalysed by 2-phospho-L-lactate/phosphoenolpyruvate guanylyltransferase: cofC (AHOG_23720).
4. (2S)-Lactyl-2-diphospho-5'-guanosine + 7,8-Didemethyl-8-hydroxy-5-deazariboflavin <=> Coenzyme F420-0. 7,8-Didemethyl-8-hydroxy-5-deazariboflavin + (2S)-Lactyl-2-diphospho-5'-guanosine <=> Coenzyme F420-0 + GMP (R09398, EC 2.7.8.28). Catalysed by LPPG:FO 2-phospho-L-lactate transferase: cofD (AHOG_24530).
5. Coenzyme F420-0 <=> Coenzyme F420-1. Coenzyme F420-0 + GTP + L-Glutamate <=> Coenzyme F420-1 + GDP + Orthophosphate (R09399, EC 6.3.2.31). Catalysed by dehydro coenzyme F420 reductase / coenzyme F420-0:L-glutamate ligase / coenzyme F420-1:gamma-L-glutamate ligase: fbiB (AHOG_24535).
6. Coenzyme F420-1 <=> Coenzyme F420. Coenzyme F420-1 + GTP + L-Glutamate <=> Coenzyme F420 + GDP + Orthophosphate (R09400, EC 6.3.2.34). Catalysed by dehydro coenzyme F420 reductase / coenzyme F420-0:L-glutamate ligase / coenzyme F420-1:gamma-L-glutamate ligase: fbiB.

[Reaction sequence 7 (genes listed for only part of it)]
1. Phenylacetic acid <=> Phenylacetyl-CoA. Reaction R02539. No gene is listed for this step.
2. Phenylacetyl-CoA <=> 2-(1,2-Epoxy-1,2-dihydrophenyl)acetyl-CoA. Phenylacetyl-CoA + Oxygen + NADPH + H+ <=> 2-(1,2-Epoxy-1,2-dihydrophenyl)acetyl-CoA + H2O + NADP+ (R09838, EC 1.14.13.149). Catalysed by ring-1,2-phenylacetyl-CoA epoxidase subunit PaaA: paaA (AHOG_02460); ring-1,2-phenylacetyl-CoA epoxidase subunit PaaB: paaB (AHOG_02465); ring-1,2-phenylacetyl-CoA epoxidase subunit PaaC: paaC (AHOG_02470); ring-1,2-phenylacetyl-CoA epoxidase subunit PaaD: paaD (AHOG_02475); ring-1,2-phenylacetyl-CoA epoxidase subunit PaaE: paaE (AHOG_02480).
3. 2-(1,2-Epoxy-1,2-dihydrophenyl)acetyl-CoA <=> 2-Oxepin-2(3H)-ylideneacetyl-CoA (R09837, EC 5.3.3.18). Catalysed by 2-(1,2-epoxy-1,2-dihydrophenyl)acetyl-CoA isomerase: paaG (AHOG_04385).
4. 2-Oxepin-2(3H)-ylideneacetyl-CoA <=> 3-Oxo-5,6-dehydrosuberyl-CoA semialdehyde. Reaction R09836. No gene is listed for this step.
5. 3-Oxo-5,6-dehydrosuberyl-CoA semialdehyde <=> 3-Oxo-5,6-dehydrosuberyl-CoA. Reaction R09820. No gene is listed for this step.
6. 3-Oxo-5,6-dehydrosuberyl-CoA <=> 5-Carboxy-2-pentenoyl-CoA. 3-Oxo-5,6-dehydrosuberyl-CoA + CoA <=> 5-Carboxy-2-pentenoyl-CoA + Acetyl-CoA (R09839, EC 2.3.1.223). Catalysed by 2-(1,2-epoxy-1,2-dihydrophenyl)acetyl-CoA isomerase: paaG.
7. 5-Carboxy-2-pentenoyl-CoA <=> (3S)-3-Hydroxyadipyl-CoA. 5-Carboxy-2-pentenoyl-CoA + H2O <=> (3S)-3-Hydroxyadipyl-CoA (R06942, EC 4.2.1.17). Catalysed by enoyl-CoA hydratase: AHOG_06140.
8. (3S)-3-Hydroxyadipyl-CoA <=> 3-Oxoadipyl-CoA. (3S)-3-Hydroxyadipyl-CoA + NAD+ <=> 3-Oxoadipyl-CoA + NADH + H+ (R06941, EC 1.1.1.157). Catalysed by 3-hydroxybutyryl-CoA dehydrogenase: paaH (AHOG_17760).
9. 3-Oxoadipyl-CoA <=> Succinyl-CoA. Succinyl-CoA + Acetyl-CoA <=> CoA + 3-Oxoadipyl-CoA (R00829, EC 2.3.1.16). Catalysed by acetyl-CoA acyltransferase: fadA2 (AHOG_11035), fadA3 (AHOG_21630).

[Reaction sequence 8 (genes listed for only part of it)]
1. Phosphoenolpyruvate <=> (2R)-O-Phospho-3-sulfolactate. Reaction R07476. No gene is listed for this step.
2. (2R)-O-Phospho-3-sulfolactate <=> (2R)-3-Sulfolactate. (2R)-O-Phospho-3-sulfolactate + H2O <=> (2R)-3-Sulfolactate + Orthophosphate (R05789, EC 3.1.3.71). Catalysed by 2-phosphosulfolactate phosphatase: AHOG_07465.
3. (2R)-3-Sulfolactate <=> 3-Sulfopyruvate. (2R)-3-Sulfolactate + NAD+ <=> 3-Sulfopyruvate + NADH + H+ (R07136, EC 1.1.1.37). Catalysed by malate dehydrogenase: mdh.
4. 3-Sulfopyruvate <=> Sulfoacetaldehyde. 3-Sulfopyruvate <=> Sulfoacetaldehyde + CO2 (R05774, EC 4.1.1.79). Catalysed by sulfopyruvate decarboxylase subunit alpha: AHOG_17345; sulfopyruvate decarboxylase subunit beta: AHOG_17340.
5. Sulfoacetaldehyde <=> Coenzyme M. Reaction R09153. No gene is listed for this step.

[Reaction sequence 9 (genes listed for only part of it)]
1. Sulfate <=> Adenylyl sulfate. ATP + Sulfate <=> Diphosphate + Adenylyl sulfate (R00529, EC 2.7.7.4). Catalysed by sulfate adenylyltransferase subunit 1: cysNC (AHOG_22550); sulfate adenylyltransferase subunit 2: cysD (AHOG_22545).
2. Adenylyl sulfate <=> 3'-Phosphoadenylyl sulfate. Reaction R00509. No gene is listed for this step.
3. 3'-Phosphoadenylyl sulfate <=> Sulfite. Thioredoxin + 3'-Phosphoadenylyl sulfate <=> Thioredoxin disulfide + Sulfite + Adenosine 3',5'-bisphosphate (R02021, EC 1.8.4.8). Catalysed by phosphoadenosine phosphosulfate reductase: cysH (AHOG_22540).
4. Sulfite <=> Hydrogen sulfide. Hydrogen sulfide + 6 Oxidized ferredoxin + 3 H2O <=> Sulfite + 6 Reduced ferredoxin + 6 H+ (R00859, EC 1.8.7.1). Catalysed by sulfite reductase (ferredoxin): sir (AHOG_22530).

[Reaction sequence 10]
1. Nitrate <=> Nitrite. Nitrite + Acceptor + H2O <=> Nitrate + Reduced acceptor (R00798, EC 1.7.99.-). Catalysed by assimilatory nitrate reductase electron transfer subunit: nasD2 (AHOG_08800); assimilatory nitrate reductase catalytic subunit: nasC (AHOG_08805).
2. Nitrite <=> Ammonia. Ammonia + 3 NAD+ + 2 H2O <=> Nitrite + 3 NADH + 3 H+ (R00787, EC 1.7.1.15). Catalysed by nitrite reductase (NADH) large subunit: nasD1 (AHOG_08790); nitrite reductase (NADH) small subunit: nirD (AHOG_08785).

[Further reactions]
  Acetyl-CoA <=> Malonyl-CoA. ATP + Acetyl-CoA + HCO3- <=> ADP + Orthophosphate + Malonyl-CoA (R00742, EC 6.4.1.2). Catalysed by acetyl-CoA carboxylase, biotin carboxylase subunit: accC1 (AHOG_10395); acetyl-CoA carboxylase biotin carboxyl carrier protein: accB (AHOG_10390); acetyl-CoA/propionyl-CoA/long-chain acyl-CoA carboxylase, biotin carboxylase, biotin carboxyl carrier protein: accC2 (AHOG_24850).
  3-Hydroxypropionyl-CoA <=> Propenoyl-CoA. 3-Hydroxypropionyl-CoA <=> Propenoyl-CoA + H2O (R03045, EC 4.2.1.17). Catalysed by enoyl-CoA hydratase: AHOG_06140.
  Propanoyl-CoA <=> (S)-Methylmalonyl-CoA. ATP + Propanoyl-CoA + HCO3- <=> ADP + Orthophosphate + (S)-Methylmalonyl-CoA (R01859, EC 6.4.1.3). Catalysed by acetyl-CoA/propionyl-CoA/long-chain acyl-CoA carboxylase, biotin carboxylase, biotin carboxyl carrier protein: accC2; propionyl-CoA/long-chain acyl-CoA carboxylase carboxyl transferase subunit: accD5 (AHOG_24765); acyl-CoA carboxylase epsilon subunit: AHOG_24770.
  (S)-Methylmalonyl-CoA <=> (R)-Methylmalonyl-CoA. (R)-Methylmalonyl-CoA <=> (S)-Methylmalonyl-CoA (R02765, EC 5.1.99.1). Catalysed by methylmalonyl-CoA/ethylmalonyl-CoA epimerase: AHOG_06910.
  (R)-Methylmalonyl-CoA <=> Succinyl-CoA (R00833, EC 5.4.99.2). Catalysed by methylmalonyl-CoA mutase, N-terminal domain: scpA3 (AHOG_25165).
  Crotonoyl-CoA <=> (S)-3-Hydroxybutanoyl-CoA. (S)-3-Hydroxybutanoyl-CoA <=> Crotonoyl-CoA + H2O (R03026, EC 4.2.1.17). Catalysed by enoyl-CoA hydratase: AHOG_06140.
  Acetoacetyl-CoA <=> Acetyl-CoA. 2 Acetyl-CoA <=> CoA + Acetoacetyl-CoA (R00238, EC 2.3.1.16, 2.3.1.9). Catalysed by acetyl-CoA C-acetyltransferase: fadA1 (AHOG_03670), AHOG_06920; acetyl-CoA acyltransferase: fadA2, fadA3.
  2-Hydroxymuconate <=> gamma-Oxalocrotonate (R03966, EC 5.3.2.6). Catalysed by 4-oxalocrotonate tautomerase: AHOG_07280.
  2-Hydroxy-5-methyl-cis,cis-muconate <=> 2-Oxo-5-methyl-cis-muconate (R05389, EC 5.3.2.6). Catalysed by 4-oxalocrotonate tautomerase: AHOG_07280.
  (2S)-Ethylmalonyl-CoA <=> (2R)-Ethylmalonyl-CoA (R09979, EC 5.1.99.1). Catalysed by methylmalonyl-CoA/ethylmalonyl-CoA epimerase: AHOG_06910.
  Oxaloacetate + Acetyl-CoA <=> Citrate. Citrate + CoA <=> Acetyl-CoA + H2O + Oxaloacetate (R00351, EC 2.3.3.1). Catalysed by citrate synthase: citA (AHOG_13300), citZ2 (AHOG_13305), gltA2 (AHOG_26030).
  Isocitrate <=> Oxalosuccinate. Isocitrate + NADP+ <=> Oxalosuccinate + NADPH + H+ (R01899, EC 1.1.1.42). Catalysed by isocitrate dehydrogenase: icd.
  Oxalosuccinate <=> 2-Oxoglutarate. Oxalosuccinate <=> 2-Oxoglutarate + CO2 (R00268, EC 1.1.1.42). Catalysed by isocitrate dehydrogenase: icd.
  2-Oxoglutarate <=> L-Glutamate. L-Glutamate + NADP+ + H2O <=> 2-Oxoglutarate + Ammonia + NADPH + H+ (R00248, EC 1.4.1.13, 1.4.1.3). Catalysed by glutamate dehydrogenase (NAD(P)+): gluD (AHOG_06635); glutamate synthase (NADPH) large chain: gltB2 (AHOG_18835); glutamate synthase (NADPH) small chain: gltB1 (AHOG_18830).
  5-Oxopentanoate <=> Glutarate. 5-Oxopentanoate + NAD+ + H2O <=> Glutarate + NADH + H+ (R02401, EC 1.2.1.20). Catalysed by succinate-semialdehyde dehydrogenase / glutarate-semialdehyde dehydrogenase: gabD2 (AHOG_10970).
  (S)-2-Hydroxyglutarate <=> 2-Oxoglutarate. (S)-2-Hydroxyglutarate + Quinone <=> 2-Oxoglutarate + Hydroquinone (R12217, EC 1.1.5.13). Catalysed by (S)-2-hydroxyglutarate dehydrogenase: lhgO (AHOG_00660).
  Glutaryl-CoA <=> Crotonoyl-CoA. Glutaryl-CoA + Electron-transferring flavoprotein <=> Crotonoyl-CoA + Reduced electron-transferring flavoprotein + CO2 (R02488, EC 1.3.8.6). Catalysed by glutaryl-CoA dehydrogenase: acdA4 (AHOG_26655).
  Glycine <=> L-Serine. 5,10-Methylenetetrahydrofolate + Glycine + H2O <=> Tetrahydrofolate + L-Serine (R00945, EC 2.1.2.1). Catalysed by glycine hydroxymethyltransferase: glyA (AHOG_06740).
  L-Serine <=> Hydroxypyruvate. L-Serine + Glyoxylate <=> Hydroxypyruvate + Glycine (R00588, EC 2.6.1.45). Catalysed by alanine-glyoxylate transaminase / serine-glyoxylate transaminase / serine-pyruvate transaminase: AHOG_09675.
  D-Glycerate <=> 2-Phospho-D-glycerate. D-Glycerate + ATP <=> 2-Phospho-D-glycerate + ADP (R08572, EC 2.7.1.165). Catalysed by glycerate 2-kinase: garK1 (AHOG_19255), garK2 (AHOG_22940).
  2-Phospho-D-glycerate <=> Phosphoenolpyruvate. 2-Phospho-D-glycerate <=> Phosphoenolpyruvate + H2O (R00658, EC 4.2.1.11). Catalysed by enolase 1/2/3: eno (AHOG_03560).
  trans-Cinnamate <=> cis-3-(3-Carboxyethenyl)-3,5-cyclohexadiene-1,2-diol. trans-Cinnamate + Oxygen + NADH + H+ <=> cis-3-(3-Carboxyethenyl)-3,5-cyclohexadiene-1,2-diol + NAD+ (R06783, EC 1.14.12.19). Catalysed by 3-phenylpropionate/trans-cinnamate dioxygenase ferredoxin component: hcaC (AHOG_06305), andAb (AHOG_11810).
  2-Hydroxy-6-ketononatrienedioate <=> 2-Hydroxy-2,4-pentadienoate. 2-Hydroxy-6-ketononatrienedioate + H2O <=> 2-Hydroxy-2,4-pentadienoate + Fumarate (R06789, EC 3.7.1.14). Catalysed by 2-hydroxy-6-oxonona-2,4-dienedioate hydrolase: hsaD2 (AHOG_05520).
  5,10-Methylenetetrahydromethanopterin <=> 5-Methyl-5,6,7,8-tetrahydromethanopterin. 5,10-Methylenetetrahydromethanopterin + Reduced coenzyme F420 <=> 5-Methyl-5,6,7,8-tetrahydromethanopterin + Coenzyme F420 (R04464, EC 1.5.98.2). Catalysed by 5,10-methylenetetrahydromethanopterin reductase: AHOG_04820.
  Acetate <=> Acetyl phosphate. ATP + Acetate <=> ADP + Acetyl phosphate (R00315, EC 2.7.2.1). Catalysed by acetate kinase: ackA (AHOG_11110).
  Acetate <=> Acetyl-CoA. ATP + Acetate + CoA <=> AMP + Diphosphate + Acetyl-CoA (R00235, EC 6.2.1.1). Catalysed by acetyl-CoA synthetase: acsA2 (AHOG_01280).
  10-Formyltetrahydrofolate <=> 5,10-Methenyltetrahydrofolate. 5,10-Methenyltetrahydrofolate + H2O <=> 10-Formyltetrahydrofolate + H+ (R01655, EC 3.5.4.9). Catalysed by methylenetetrahydrofolate dehydrogenase (NADP+) / methenyltetrahydrofolate cyclohydrolase: folD (AHOG_25460).
  5,10-Methenyltetrahydrofolate <=> 5,10-Methylenetetrahydrofolate. 5,10-Methylenetetrahydrofolate + NADP+ <=> 5,10-Methenyltetrahydrofolate + NADPH (R01220, EC 1.5.1.5). Catalysed by methylenetetrahydrofolate dehydrogenase (NADP+) / methenyltetrahydrofolate cyclohydrolase: folD.
  5,10-Methylenetetrahydrofolate <=> 5-Methyltetrahydrofolate. 5-Methyltetrahydrofolate + NAD+ <=> 5,10-Methylenetetrahydrofolate + NADH + H+ (R07168, EC 1.5.1.54). Catalysed by methylenetetrahydrofolate reductase (NADH): metF (AHOG_22670).
  Maleic acid <=> Fumarate (R01087, EC 5.2.1.1). Catalysed by maleate isomerase: AHOG_10950, maiA (AHOG_21400).
  D-Galactonate <=> 2-Dehydro-3-deoxy-D-galactonate. D-Galactonate <=> 2-Dehydro-3-deoxy-D-galactonate + H2O (R03033, EC 4.2.1.6). Catalysed by galactonate dehydratase: dgoD1 (AHOG_03740), dgoD2 (AHOG_12630).
  L-Xylulose 5-phosphate <=> L-Ribulose 5-phosphate. L-Ribulose 5-phosphate <=> L-Xylulose 5-phosphate (R03244, EC 5.1.3.22). Catalysed by L-ribulose-5-phosphate 3-epimerase: ulaE (AHOG_24975).
  2-Dehydro-3-deoxy-D-gluconate <=> 2-Dehydro-3-deoxy-6-phospho-D-gluconate. ATP + 2-Dehydro-3-deoxy-D-gluconate <=> ADP + 2-Dehydro-3-deoxy-6-phospho-D-gluconate (R01541, EC 2.7.1.45). Catalysed by 2-dehydro-3-deoxygluconokinase: kdgK2 (AHOG_12640), kdgK3 (AHOG_20645).
  D-Fructose 6-phosphate <=> D-Fructose 1,6-bisphosphate. ATP + D-Fructose 6-phosphate <=> ADP + D-Fructose 1,6-bisphosphate (R00756, EC 2.7.1.11). Catalysed by ATP-dependent phosphofructokinase / diphosphate-dependent phosphofructokinase: pfp (AHOG_22785).
  2-Oxo-2,3-dihydrofuran-5-acetate <=> 3-Oxoadipate. 2-Oxo-2,3-dihydrofuran-5-acetate + H2O <=> 3-Oxoadipate (R02991, EC 3.1.1.24). Catalysed by 3-oxoadipate enol-lactonase: catD2 (AHOG_17720), catD4 (AHOG_20365).
  Anthranilate <=> Catechol. Anthranilate + Oxygen + NADH + H+ <=> Catechol + Ammonia + CO2 + NAD+ (R00823, EC 1.14.12.1). Catalysed by anthranilate 1,2-dioxygenase small subunit: andAd (AHOG_12000).
  Anthranilate <=> Catechol. Anthranilate + Oxygen + NADPH + H+ <=> Catechol + Ammonia + CO2 + NADP+ (R00825, EC 1.14.12.1). Catalysed by anthranilate 1,2-dioxygenase small subunit: andAd.
  Salicylate <=> 2,5-Dihydroxybenzoate. Salicylate + NADH + Oxygen + H+ <=> 2,5-Dihydroxybenzoate + NAD+ + H2O (R07709, EC 1.14.13.172). Catalysed by salicylate 5-hydroxylase large subunit: nagG (AHOG_11995).
  Salicylate <=> 2,5-Dihydroxybenzoate. Salicylate + NADPH + Oxygen + H+ <=> 2,5-Dihydroxybenzoate + NADP+ + H2O (R07710, EC 1.14.13.172). Catalysed by salicylate 5-hydroxylase large subunit: nagG.
  (Z)-But-2-ene-1,2,3-tricarboxylate <=> (2S,3R)-3-Hydroxybutane-1,2,3-tricarboxylate. (2S,3R)-3-Hydroxybutane-1,2,3-tricarboxylate <=> (Z)-But-2-ene-1,2,3-tricarboxylate + H2O (R04425, EC 4.2.1.99). Catalysed by aconitate hydratase A / 2-methylisocitrate dehydratase: acnA.
  Acetaldehyde <=> Acetate. Acetaldehyde + NAD+ + H2O <=> Acetate + NADH + H+ (R00710, EC 1.2.1.3). Catalysed by aldehyde dehydrogenase (NAD+): ald1 (AHOG_07450), puuC (AHOG_13525), aldA (AHOG_25250).
  Glycolate <=> Glyoxylate. Glycolate + Oxygen <=> Glyoxylate + Hydrogen peroxide (R00475, EC 1.1.3.15). Catalysed by glycolate dehydrogenase FAD-linked subunit: AHOG_27355.
  Glycolate <=> Glyoxylate. Glycolate + Acceptor <=> Glyoxylate + Reduced acceptor (R00476, EC 1.1.99.14). Catalysed by glycolate dehydrogenase FAD-linked subunit: AHOG_27355.
  Succinate + 2-Hydroxy-2,4-pentadienoate <=> 2-Hydroxy-6-oxonona-2,4-diene-1,9-dioate. 2-Hydroxy-2,4-pentadienoate + Succinate <=> 2-Hydroxy-6-oxonona-2,4-diene-1,9-dioate + H2O (R02603, EC 3.7.1.14). Catalysed by 2-hydroxy-6-oxonona-2,4-dienedioate hydrolase: hsaD2.
  Fumarate + Acetoacetate <=> 4-Fumarylacetoacetate. Acetoacetate + Fumarate <=> 4-Fumarylacetoacetate + H2O (R01364, EC 3.7.1.2). Catalysed by fumarylacetoacetase: AHOG_00525.
  (S)-Malate <=> Glyoxylate. (S)-Malate + CoA <=> Acetyl-CoA + H2O + Glyoxylate (R00472, EC 2.3.3.9). Catalysed by malate synthase: aceB (AHOG_25755).
  Pyruvate <=> Phosphoenolpyruvate. ATP + Pyruvate <=> ADP + Phosphoenolpyruvate (R00200, EC 2.7.1.40). Catalysed by pyruvate kinase: pyk (AHOG_18810).
  Phosphoenolpyruvate <=> Enolpyruvoyl-2-diphospho-5'-guanosine. Phosphoenolpyruvate + GTP <=> Enolpyruvoyl-2-diphospho-5'-guanosine + Diphosphate (R12646, EC 2.7.7.105). Catalysed by 2-phospho-L-lactate/phosphoenolpyruvate guanylyltransferase: cofC.
  Enolpyruvoyl-2-diphospho-5'-guanosine + 7,8-Didemethyl-8-hydroxy-5-deazariboflavin <=> Dehydro coenzyme F420-0. Enolpyruvoyl-2-diphospho-5'-guanosine + 7,8-Didemethyl-8-hydroxy-5-deazariboflavin <=> GMP + Dehydro coenzyme F420-0 (R12648, EC 2.7.8.28). Catalysed by LPPG:FO 2-phospho-L-lactate transferase: cofD.

The pathway described above: Microbial metabolism in diverse environments - Actinoalloteichus hoggarensis
KEGG pathway ahg01120
Class: Pathway map
